pyrimidine deoxyribonucleotides de novo biosynthesis I in Bifidobacterium adolescentis
Subsystem of protein (wtscott31/megasphaera-mjr8396c-gem), a genome-scale metabolic model of Bifidobacterium adolescentis. It holds 23 reactions and 7 genes.

1. ATP phosphohydrolase (protein-secreting) (rxn00062_c0), EC 7.1.2.2
   H2O + ATP -> Phosphate + H+ + ADP  (cytosol)
   Genes: WP_038445151.1 or WP_003806539.1

2. NAD+ phosphohydrolase (rxn00076_c0), EC 3.6.1.23, 3.6.1.9
   H2O + NAD -> 2 H+ + AMP + Nicotinamide ribonucleotide  (cytosol)
   Genes: WP_021913806.1 or WP_038445160.1

3. ATP:5-hydroxymethyldeoxycytidylate phosphotransferase (rxn00108_c0), EC 2.7.4.12, 2.7.4.13, 2.7.4.9
   ADP + 2'-Deoxy-5-hydroxymethylcytidine-5'-diphosphate <-> H+ + ATP + 5-Hydroxymethyldeoxycytidylate  (cytosol)
   Genes: WP_003807542.1

4. FAD nucleotidohydrolase (rxn00121_c0), EC 3.6.1.23, 3.6.1.9
   H2O + FAD -> 2 H+ + AMP + FMN  (cytosol)
   Genes: WP_021913806.1 or WP_038445160.1

5. TMDSf (rxn11007_c0), EC 2.1.1.45
   5-10-Methylenetetrahydrofolate + dUMP + FMNH2 <-> H+ + FMN + Tetrahydrofolate + dTMP  (cytosol)
   Genes: WP_038444131.1

6. ATP:dTMP phosphotransferase (rxn01513_c0), EC 2.7.4.12, 2.7.4.13, 2.7.4.9
   H+ + ATP + dTMP <-> ADP + dTDP  (cytosol)
   Genes: WP_003807542.1

7. UDP-glucose glucophosphohydrolase (rxn00212_c0), EC 3.6.1.23, 3.6.1.9
   H2O + UDP-glucose -> 2 H+ + UMP + Glucose-1-phosphate  (cytosol)
   Genes: WP_021913806.1 or WP_038445160.1

8. GTP diphosphohydrolase (diphosphate-forming) (rxn00301_c0), EC 3.6.1.23, 3.6.1.9
   H2O + GTP -> PPi + 2 H+ + GMP  (cytosol)
   Genes: WP_021913806.1 or WP_038445160.1

9. 3'-phosphoadenylyl-sulfate sulfohydrolase (rxn00359_c0), EC 3.6.1.23, 3.6.1.9
   H2O + 3-phosphoadenylylsulfate -> 2 H+ + Adenosine 3-5-bisphosphate + Sulfate  (cytosol)
   Genes: WP_021913806.1 or WP_038445160.1

10. Uridine triphosphate pyrophosphohydrolase (rxn00463_c0), EC 3.6.1.23, 3.6.1.9
   H2O + UTP -> PPi + 2 H+ + UMP  (cytosol)
   Genes: WP_021913806.1 or WP_038445160.1

11. Inosine 5'-triphosphate pyrophosphohydrolase (rxn00514_c0), EC 3.6.1.23, 3.6.1.9
   H2O + ITP -> PPi + 2 H+ + IMP  (cytosol)
   Genes: WP_021913806.1 or WP_038445160.1

12. 2'-Deoxyguanosine 5'-triphosphate diphosphohydrolase (rxn01351_c0), EC 3.6.1.23, 3.6.1.9
   H2O + dGTP -> PPi + 2 H+ + dGMP  (cytosol)
   Genes: WP_021913806.1 or WP_038445160.1

13. ATP:(d)GMP phosphotransferase (rxn01509_c0), EC 2.7.4.12, 2.7.4.13, 2.7.4.9
   H+ + ATP + dGMP <-> ADP + dGDP  (cytosol)
   Genes: WP_003807542.1 or WP_003808618.1

14. dUTP nucleotidohydrolase (rxn01519_c0), EC 3.6.1.23, 3.6.1.9
   H2O + dUTP -> PPi + 2 H+ + dUMP  (cytosol)
   Genes: WP_021913806.1 or WP_038445160.1

15. ATP:dUMP phosphotransferase (rxn01517_c0), EC 2.7.4.12, 2.7.4.13, 2.7.4.9
   H+ + ATP + dUMP <-> ADP + dUDP  (cytosol)
   Genes: WP_003807542.1

16. 5,10-Methylenetetrahydrofolate:dUMP C-methyltransferase (rxn01520_c0), EC 2.1.1.45
   5-10-Methylenetetrahydrofolate + dUMP -> Dihydrofolate + dTMP  (cytosol)
   Genes: WP_038444131.1

17. XTP pyrophosphohydrolase (rxn01962_c0), EC 3.6.1.23, 3.6.1.9
   H2O + XTP -> PPi + 2 H+ + XMP  (cytosol)
   Genes: WP_021913806.1 or WP_038445160.1

18. Deamino-NAD+ nucleotidohydrolase (rxn02154_c0), EC 3.6.1.23, 3.6.1.9
   H2O + Deamido-NAD -> 2 H+ + AMP + Nicotinate ribonucleotide  (cytosol)
   Genes: WP_021913806.1 or WP_038445160.1

19. Dephospho-CoA nucleotidohydrolase (rxn02176_c0), EC 3.6.1.23, 3.6.1.9
   H2O + Dephospho-CoA -> 2 H+ + AMP + Phosphopantetheine  (cytosol)
   Genes: WP_021913806.1 or WP_038445160.1

20. 2'-Deoxyinosine-5'-triphosphate pyrophosphohydrolase (rxn02518_c0), EC 3.6.1.23, 3.6.1.9
   H2O + dITP -> PPi + 2 H+ + dIMP  (cytosol)
   Genes: WP_021913806.1 or WP_038445160.1

21. Dinucleotide nucleotidohydrolase (rxn05763_c0), EC 3.6.1.23, 3.6.1.9
   H2O + Dinucleotide -> 2 Mononucleotide  (cytosol)
   Genes: WP_021913806.1 or WP_038445160.1

22. ATP:deoxynucleoside-phosphate phosphotransferase (rxn06630_c0), EC 2.7.4.12, 2.7.4.13, 2.7.4.9
   ATP + Deoxynucleoside phosphate <-> ADP + Deoxynucleoside diphosphate  (cytosol)
   Genes: WP_003807542.1

23. inosine triphosphate pyrophosphatase (rxn11771_c0), EC 3.6.1.23, 3.6.1.9
   H2O + 6-Thioinosine-5'-triphosphate -> PPi + H+ + 6-Thioinosine 5'-monophosphate  (cytosol)
   Genes: WP_021913806.1 or WP_038445160.1